One subsystem of AGORA2 Escherichia coli KTE93, a genome-scale metabolic model of Escherichia coli KTE93, version 2.01: 133 reactions and 14 genes.

1. 10-methyl-trans-undec-2-enoyl-ACPNAD+ oxidoreductase (A-specific), EC 1.3.1.9
   10-methyl-trans-undec-2-enoyl-ACP + proton + Nicotinamide adenine dinucleotide - reduced → 10-methyl-undecanoyl-ACP + Nicotinamide adenine dinucleotide  (cytosol)
   Genes: A1WE_RS15515

2. 10-methyl-undecanoyl-ACPmalonyl-[acyl-carrier-protein] C-acyltransferase (decarboxylating), EC 2.3.1.41
   10-methyl-undecanoyl-ACP + proton + Malonyl-[acyl-carrier protein] → 12-methyl-3-oxo-tridecanoyl-ACP + acyl carrier protein + Carbon dioxide  (cytosol)
   Genes: A1WE_RS19190 and A1WE_RS19170

3. 12-methyl-3-oxo-tridecanoyl-ACPNADP+ oxidoreductase, EC 1.1.1.100
   12-methyl-3-oxo-tridecanoyl-ACP + proton + Nicotinamide adenine dinucleotide phosphate - reduced ⇌ 12-methyl-3-hydroxy-tridecanoyl-ACP + Nicotinamide adenine dinucleotide phosphate  (cytosol)
   Genes: A1WE_RS19180 or A1WE_RS00510

4. Fatty-acyl-ACP synthase (n-C14:0ACP), reversed
   acyl carrier protein + Carbon dioxide + Water + Myristoyl-ACP (n-C14:0ACP) + 2 Nicotinamide adenine dinucleotide phosphate → Dodecanoyl-ACP (n-C12:0ACP) + 3 proton + Malonyl-[acyl-carrier protein] + 2 Nicotinamide adenine dinucleotide phosphate - reduced  (cytosol)

5. 3-oxoacyl-[acyl-carrier-protein] synthase (n-C14:0), EC 2.3.1.41
   Dodecanoyl-ACP (n-C12:0ACP) + proton + Malonyl-[acyl-carrier protein] → 3-Oxotetradecanoyl-[acyl-carrier protein] + acyl carrier protein + Carbon dioxide  (cytosol)
   Genes: (A1WE_RS19170 and A1WE_RS19190) or A1WE_RS10545

6. 3-oxoacyl-[acyl-carrier-protein] reductase (n-C14:0), EC 1.1.1.100
   3-Oxotetradecanoyl-[acyl-carrier protein] + proton + Nicotinamide adenine dinucleotide phosphate - reduced ⇌ (R)-3-Hydroxytetradecanoyl-[acyl-carrier protein] + Nicotinamide adenine dinucleotide phosphate  (cytosol)
   Genes: A1WE_RS00510 or A1WE_RS19180

7. 3-hydroxyacyl-[acyl-carrier-protein] dehydratase (n-C14:0), EC 4.2.1.59
   (R)-3-Hydroxytetradecanoyl-[acyl-carrier protein] → Water + trans-Tetradec-2-enoyl-[acyl-carrier protein]  (cytosol)

8. enoyl-[acyl-carrier-protein] reductase (NADH) (n-C14:0), EC 1.3.1.9
   proton + Nicotinamide adenine dinucleotide - reduced + trans-Tetradec-2-enoyl-[acyl-carrier protein] → Myristoyl-ACP (n-C14:0ACP) + Nicotinamide adenine dinucleotide  (cytosol)
   Genes: A1WE_RS15515

9. 3-oxoacyl-[acyl-carrier-protein] synthase (n-C16:0), EC 2.3.1.41
   proton + Malonyl-[acyl-carrier protein] + Myristoyl-ACP (n-C14:0ACP) → 3-Oxohexadecanoyl-[acyl-carrier protein] + acyl carrier protein + Carbon dioxide  (cytosol)
   Genes: (A1WE_RS19170 and A1WE_RS19190) or A1WE_RS10545

10. 3-oxoacyl-[acyl-carrier-protein] reductase (n-C16:0), EC 1.1.1.100
   3-Oxohexadecanoyl-[acyl-carrier protein] + proton + Nicotinamide adenine dinucleotide phosphate - reduced ⇌ R-3-hydroxypalmitoyl-[acyl-carrier protein] + Nicotinamide adenine dinucleotide phosphate  (cytosol)
   Genes: A1WE_RS00510 or A1WE_RS19180

11. 3-hydroxyacyl-[acyl-carrier-protein] dehydratase (n-C16:0), EC 4.2.1.59
   R-3-hydroxypalmitoyl-[acyl-carrier protein] → Water + trans-Hexadec-2-enoyl-[acyl-carrier protein]  (cytosol)

12. enoyl-[acyl-carrier-protein] reductase (NADH) (n-C16:0), EC 1.3.1.9
   proton + Nicotinamide adenine dinucleotide - reduced + trans-Hexadec-2-enoyl-[acyl-carrier protein] → Nicotinamide adenine dinucleotide + Palmitoyl-ACP (n-C16:0ACP)  (cytosol)
   Genes: A1WE_RS15515

13. 3-oxoacyl-[acyl-carrier-protein] synthase (n-C18:0), EC 2.3.1.41
   proton + Malonyl-[acyl-carrier protein] + Palmitoyl-ACP (n-C16:0ACP) → 3-Oxooctadecanoyl-[acyl-carrier protein] + acyl carrier protein + Carbon dioxide  (cytosol)
   Genes: A1WE_RS19190 and A1WE_RS19170

14. 3-oxoacyl-[acyl-carrier-protein] reductase (n-C18:0), EC 1.1.1.100
   3-Oxooctadecanoyl-[acyl-carrier protein] + proton + Nicotinamide adenine dinucleotide phosphate - reduced ⇌ (R)-3-Hydroxyoctadecanoyl-[acyl-carrier protein] + Nicotinamide adenine dinucleotide phosphate  (cytosol)
   Genes: A1WE_RS00510 or A1WE_RS19180

15. 3-hydroxyacyl-[acyl-carrier-protein] dehydratase (n-C18:0), EC 4.2.1.59
   (R)-3-Hydroxyoctadecanoyl-[acyl-carrier protein] → Water + trans-octadec-2-enoyl-[acyl-carrier protein]  (cytosol)

16. enoyl-[acyl-carrier-protein] reductase (NADH) (n-C18:0), EC 1.3.1.9
   proton + Nicotinamide adenine dinucleotide - reduced + trans-octadec-2-enoyl-[acyl-carrier protein] → Nicotinamide adenine dinucleotide + Octadecanoyl-ACP (n-C18:0ACP)  (cytosol)
   Genes: A1WE_RS15515

17. 3-oxoacyl-[acyl-carrier-protein] synthase (n-C10:0), EC 2.3.1.41
   proton + Malonyl-[acyl-carrier protein] + Octanoyl-ACP (n-C8:0ACP) → 3-Oxodecanoyl-[acyl-carrier protein] + acyl carrier protein + Carbon dioxide  (cytosol)
   Genes: (A1WE_RS19190 and A1WE_RS19170) or A1WE_RS10545

18. 3-oxoacyl-[acyl-carrier-protein] reductase (n-C10:0), EC 1.1.1.100
   3-Oxodecanoyl-[acyl-carrier protein] + proton + Nicotinamide adenine dinucleotide phosphate - reduced ⇌ (R)-3-Hydroxydecanoyl-[acyl-carrier protein] + Nicotinamide adenine dinucleotide phosphate  (cytosol)
   Genes: A1WE_RS19180 or A1WE_RS00510

19. 3-hydroxyacyl-[acyl-carrier-protein] dehydratase (n-C10:0), EC 4.2.1.59
   (R)-3-Hydroxydecanoyl-[acyl-carrier protein] → Water + trans-Dec-2-enoyl-[acyl-carrier protein]  (cytosol)

20. enoyl-[acyl-carrier-protein] reductase (NADH) (n-C10:0), EC 1.3.1.9
   proton + Nicotinamide adenine dinucleotide - reduced + trans-Dec-2-enoyl-[acyl-carrier protein] → Decanoyl-ACP (n-C10:0ACP) + Nicotinamide adenine dinucleotide  (cytosol)
   Genes: A1WE_RS15515

21. 3-oxoacyl-[acyl-carrier-protein] synthase (n-C12:0), EC 2.3.1.41
   Decanoyl-ACP (n-C10:0ACP) + proton + Malonyl-[acyl-carrier protein] → 3-Oxododecanoyl-[acyl-carrier protein] + acyl carrier protein + Carbon dioxide  (cytosol)
   Genes: (A1WE_RS19190 and A1WE_RS19170) or A1WE_RS10545

22. 3-oxoacyl-[acyl-carrier-protein] reductase (n-C12:0), EC 1.1.1.100
   3-Oxododecanoyl-[acyl-carrier protein] + proton + Nicotinamide adenine dinucleotide phosphate - reduced ⇌ (R)-3-Hydroxydodecanoyl-[acyl-carrier protein] + Nicotinamide adenine dinucleotide phosphate  (cytosol)
   Genes: A1WE_RS00510 or A1WE_RS19180

23. 3-hydroxyacyl-[acyl-carrier-protein] dehydratase (n-C12:0), EC 4.2.1.59
   (R)-3-Hydroxydodecanoyl-[acyl-carrier protein] → Water + trans-Dodec-2-enoyl-[acyl-carrier protein]  (cytosol)

24. enoyl-[acyl-carrier-protein] reductase (NADH) (n-C12:0), EC 1.3.1.9
   proton + Nicotinamide adenine dinucleotide - reduced + trans-Dodec-2-enoyl-[acyl-carrier protein] → Dodecanoyl-ACP (n-C12:0ACP) + Nicotinamide adenine dinucleotide  (cytosol)
   Genes: A1WE_RS15515

25. 10-methyl-dodecanoyl-ACPmalonyl-[acyl-carrier-protein] C-acyltransferase (decarboxylating), EC 2.3.1.41
   10-methyl-dodecanoyl-ACP + proton + Malonyl-[acyl-carrier protein] → 12-methyl-3-oxo-tetra-decanoyl-ACP + acyl carrier protein + Carbon dioxide  (cytosol)
   Genes: A1WE_RS19170 and A1WE_RS19190

26. 12-methyl-3-oxo-tetra-decanoyl-ACPNADP+ oxidoreductase, EC 1.1.1.100
   12-methyl-3-oxo-tetra-decanoyl-ACP + proton + Nicotinamide adenine dinucleotide phosphate - reduced ⇌ 12-methyl-3-hydroxy-tetra-decanoyl-ACP + Nicotinamide adenine dinucleotide phosphate  (cytosol)
   Genes: A1WE_RS00510 or A1WE_RS19180

27. 12-methyl-3-hydroxy-tetra-decanoyl-ACP hydro-lyase, EC 4.2.1.59
   12-methyl-3-hydroxy-tetra-decanoyl-ACP → 12-methyl-trans-tetra-dec-2-enoyl-ACP + Water  (cytosol)

28. 12-methyl-trans-tetra-dec-2-enoyl-ACPNAD+ oxidoreductase (A-specific), EC 1.3.1.9
   12-methyl-trans-tetra-dec-2-enoyl-ACP + proton + Nicotinamide adenine dinucleotide - reduced → 12-methyl-tetra-decanoyl-ACP + Nicotinamide adenine dinucleotide  (cytosol)
   Genes: A1WE_RS15515

29. 12-methyl-tetra-decanoyl-ACPmalonyl-[acyl-carrier-protein] C-acyltransferase (decarboxylating), EC 2.3.1.41
   12-methyl-tetra-decanoyl-ACP + proton + Malonyl-[acyl-carrier protein] → 14-methyl-3-oxo-hexa-decanoyl-ACP + acyl carrier protein + Carbon dioxide  (cytosol)
   Genes: A1WE_RS19170 and A1WE_RS19190

30. 14-methyl-3-oxo-hexa-decanoyl-ACPNADP+ oxidoreductase, EC 1.1.1.100
   14-methyl-3-oxo-hexa-decanoyl-ACP + proton + Nicotinamide adenine dinucleotide phosphate - reduced ⇌ 14-methyl-3-hydroxy-hexa-decanoyl-ACP + Nicotinamide adenine dinucleotide phosphate  (cytosol)
   Genes: A1WE_RS19180 or A1WE_RS00510

31. 14-methyl-3-hydroxy-hexa-decanoyl-ACP hydro-lyase, EC 4.2.1.59
   14-methyl-3-hydroxy-hexa-decanoyl-ACP → 14-methyl-trans-hexa-dec-2-enoyl-ACP + Water  (cytosol)

32. 14-methyl-trans-hexa-dec-2-enoyl-ACPNAD+ oxidoreductase (A-specific), EC 1.3.1.9
   14-methyl-trans-hexa-dec-2-enoyl-ACP + proton + Nicotinamide adenine dinucleotide - reduced → 14-methyl-hexa-decanoyl-ACP + Nicotinamide adenine dinucleotide  (cytosol)
   Genes: A1WE_RS15515

33. 11-methyl-dodecanoyl-ACPmalonyl-[acyl-carrier-protein] C-acyltransferase (decarboxylating), EC 2.3.1.41
   11-methyl-dodecanoyl-ACP + proton + Malonyl-[acyl-carrier protein] → 13-methyl-3-oxo-tetra-decanoyl-ACP + acyl carrier protein + Carbon dioxide  (cytosol)
   Genes: A1WE_RS19190 and A1WE_RS19170

34. 13-methyl-3-oxo-tetra-decanoyl-ACPNADP+ oxidoreductase, EC 1.1.1.100
   13-methyl-3-oxo-tetra-decanoyl-ACP + proton + Nicotinamide adenine dinucleotide phosphate - reduced ⇌ 13-methyl-3-hydroxy-tetra-decanoyl-ACP + Nicotinamide adenine dinucleotide phosphate  (cytosol)
   Genes: A1WE_RS00510 or A1WE_RS19180

35. 13-methyl-3-hydroxy-tetra-decanoyl-ACP hydro-lyase, EC 4.2.1.59
   13-methyl-3-hydroxy-tetra-decanoyl-ACP → 13-methyl-trans-tetra-dec-2-enoyl-ACP + Water  (cytosol)

36. 13-methyl-trans-tetra-dec-2-enoyl-ACPNAD+ oxidoreductase (A-specific), EC 1.3.1.9
   13-methyl-trans-tetra-dec-2-enoyl-ACP + proton + Nicotinamide adenine dinucleotide - reduced → 13-methyl-tetra-decanoyl-ACP + Nicotinamide adenine dinucleotide  (cytosol)
   Genes: A1WE_RS15515

37. 13-methyl-tetra-decanoyl-ACPmalonyl-[acyl-carrier-protein] C-acyltransferase (decarboxylating), EC 2.3.1.41
   13-methyl-tetra-decanoyl-ACP + proton + Malonyl-[acyl-carrier protein] → 15-methyl-3-oxo-hexa-decanoyl-ACP + acyl carrier protein + Carbon dioxide  (cytosol)
   Genes: A1WE_RS19190 and A1WE_RS19170

38. 15-methyl-3-oxo-hexa-decanoyl-ACPNADP+ oxidoreductase, EC 1.1.1.100
   15-methyl-3-oxo-hexa-decanoyl-ACP + proton + Nicotinamide adenine dinucleotide phosphate - reduced ⇌ 15-methyl-3-hydroxy-hexa-decanoyl-ACP + Nicotinamide adenine dinucleotide phosphate  (cytosol)
   Genes: A1WE_RS00510 or A1WE_RS19180

39. 15-methyl-3-hydroxy-hexa-decanoyl-ACP hydro-lyase, EC 4.2.1.59
   15-methyl-3-hydroxy-hexa-decanoyl-ACP → 15-methyl-trans-hexa-dec-2-enoyl-ACP + Water  (cytosol)

40. 15-methyl-trans-hexa-dec-2-enoyl-ACPNAD+ oxidoreductase (A-specific), EC 1.3.1.9
   15-methyl-trans-hexa-dec-2-enoyl-ACP + proton + Nicotinamide adenine dinucleotide - reduced → 15-methyl-hexa-decanoyl-ACP + Nicotinamide adenine dinucleotide  (cytosol)
   Genes: A1WE_RS15515

41. 12-methyl-tridecanoyl-ACPmalonyl-[acyl-carrier-protein] C-acyltransferase (decarboxylating), EC 2.3.1.41
   12-methyl-tridecanoyl-ACP + proton + Malonyl-[acyl-carrier protein] → 14-methyl-3-oxo-pentadecanoyl-ACP + acyl carrier protein + Carbon dioxide  (cytosol)
   Genes: A1WE_RS19170 and A1WE_RS19190

42. 14-methyl-3-oxo-pentadecanoyl-ACPNADP+ oxidoreductase, EC 1.1.1.100
   14-methyl-3-oxo-pentadecanoyl-ACP + proton + Nicotinamide adenine dinucleotide phosphate - reduced ⇌ 14-methyl-3-hydroxy-pentadecanoyl-ACP + Nicotinamide adenine dinucleotide phosphate  (cytosol)
   Genes: A1WE_RS00510 or A1WE_RS19180

43. 2-methylpropionyl-ACPmalonyl-[acyl-carrier-protein] C-acyltransferase (decarboxylating), EC 2.3.1.41
   2-methylpropionyl-ACP,isobutyryl-ACP + proton + Malonyl-[acyl-carrier protein] → 4-methyl-3-oxo-pentanoyl-ACP + acyl carrier protein + Carbon dioxide  (cytosol)
   Genes: A1WE_RS19170 and A1WE_RS19190

44. 4-methyl-3-oxo-pentanoyl-ACPNADP+ oxidoreductase, EC 1.1.1.100
   4-methyl-3-oxo-pentanoyl-ACP + proton + Nicotinamide adenine dinucleotide phosphate - reduced ⇌ 4-methyl-3-hydroxy-pentanoyl-ACP + Nicotinamide adenine dinucleotide phosphate  (cytosol)
   Genes: A1WE_RS00510 or A1WE_RS19180

45. 3-methylbutanoyl-ACPmalonyl-[acyl-carrier-protein] C-acyltransferase (decarboxylating), EC 2.3.1.41
   3-methylbutanoyl-ACP,isovaleryl-ACP + proton + Malonyl-[acyl-carrier protein] → 5-methyl-3-oxo-hexanoyl-ACP + acyl carrier protein + Carbon dioxide  (cytosol)
   Genes: A1WE_RS19170 and A1WE_RS19190

46. 5-methyl-3-oxo-hexanoyl-ACPNADP+ oxidoreductase, EC 1.1.1.100
   5-methyl-3-oxo-hexanoyl-ACP + proton + Nicotinamide adenine dinucleotide phosphate - reduced ⇌ 5-methyl-3-hydroxy-hexanoyl-ACP + Nicotinamide adenine dinucleotide phosphate  (cytosol)
   Genes: A1WE_RS00510 or A1WE_RS19180

47. 5-methyl-3-hydroxy-hexanoyl-ACP hydro-lyase, EC 4.2.1.59
   5-methyl-3-hydroxy-hexanoyl-ACP → 5-methyl-trans-hex-2-enoyl-ACP + Water  (cytosol)

48. 5-methyl-trans-hex-2-enoyl-ACPNAD+ oxidoreductase (A-specific), EC 1.3.1.9
   5-methyl-trans-hex-2-enoyl-ACP + proton + Nicotinamide adenine dinucleotide - reduced → 5-methyl-hexanoyl-ACP + Nicotinamide adenine dinucleotide  (cytosol)
   Genes: A1WE_RS15515

49. 5-methyl-hexanoyl-ACPmalonyl-[acyl-carrier-protein] C-acyltransferase (decarboxylating), EC 2.3.1.41
   5-methyl-hexanoyl-ACP + proton + Malonyl-[acyl-carrier protein] → 7-methyl-3-oxo-octanoyl-ACP + acyl carrier protein + Carbon dioxide  (cytosol)
   Genes: A1WE_RS19190 and A1WE_RS19170

50. 7-methyl-3-oxo-octanoyl-ACPNADP+ oxidoreductase, EC 1.1.1.100
   7-methyl-3-oxo-octanoyl-ACP + proton + Nicotinamide adenine dinucleotide phosphate - reduced ⇌ 7-methyl-3-hydroxy-octanoyl-ACP + Nicotinamide adenine dinucleotide phosphate  (cytosol)
   Genes: A1WE_RS00510 or A1WE_RS19180

51. 7-methyl-3-hydroxy-octanoyl-ACP hydro-lyase, EC 4.2.1.59
   7-methyl-3-hydroxy-octanoyl-ACP → 7-methyl-trans-oct-2-enoyl-ACP + Water  (cytosol)

52. 7-methyl-trans-oct-2-enoyl-ACPNAD+ oxidoreductase (A-specific), EC 1.3.1.9
   7-methyl-trans-oct-2-enoyl-ACP + proton + Nicotinamide adenine dinucleotide - reduced → 7-methyl-octanoyl-ACP + Nicotinamide adenine dinucleotide  (cytosol)
   Genes: A1WE_RS15515

53. 7-methyl-octanoyl-ACPmalonyl-[acyl-carrier-protein] C-acyltransferase (decarboxylating), EC 2.3.1.41
   7-methyl-octanoyl-ACP + proton + Malonyl-[acyl-carrier protein] → 9-methyl-3-oxo-decanoyl-ACP + acyl carrier protein + Carbon dioxide  (cytosol)
   Genes: A1WE_RS19190 and A1WE_RS19170

54. 9-methyl-3-oxo-decanoyl-ACPNADP+ oxidoreductase, EC 1.1.1.100
   9-methyl-3-oxo-decanoyl-ACP + proton + Nicotinamide adenine dinucleotide phosphate - reduced ⇌ 9-methyl-3-hydroxy-decanoyl-ACP + Nicotinamide adenine dinucleotide phosphate  (cytosol)
   Genes: A1WE_RS19180 or A1WE_RS00510

55. 9-methyl-3-hydroxy-decanoyl-ACP hydro-lyase, EC 4.2.1.59
   9-methyl-3-hydroxy-decanoyl-ACP → 9-methyl-trans-dec-2-enoyl-ACP + Water  (cytosol)

56. 9-methyl-trans-dec-2-enoyl-ACPNAD+ oxidoreductase (A-specific), EC 1.3.1.9
   9-methyl-trans-dec-2-enoyl-ACP + proton + Nicotinamide adenine dinucleotide - reduced → 9-methyl-decanoyl-ACP + Nicotinamide adenine dinucleotide  (cytosol)
   Genes: A1WE_RS15515

57. 9-methyl-decanoyl-ACPmalonyl-[acyl-carrier-protein] C-acyltransferase (decarboxylating), EC 2.3.1.41
   9-methyl-decanoyl-ACP + proton + Malonyl-[acyl-carrier protein] → 11-methyl-3-oxo-dodecanoyl-ACP + acyl carrier protein + Carbon dioxide  (cytosol)
   Genes: A1WE_RS19170 and A1WE_RS19190

58. 11-methyl-3-oxo-dodecanoyl-ACPNADP+ oxidoreductase, EC 1.1.1.100
   11-methyl-3-oxo-dodecanoyl-ACP + proton + Nicotinamide adenine dinucleotide phosphate - reduced ⇌ 11-methyl-3-hydroxy-dodecanoyl-ACP + Nicotinamide adenine dinucleotide phosphate  (cytosol)
   Genes: A1WE_RS00510 or A1WE_RS19180

59. 11-methyl-3-hydroxy-dodecanoyl-ACP hydro-lyase, EC 4.2.1.59
   11-methyl-3-hydroxy-dodecanoyl-ACP → 11-methyl-trans-dodec-2-enoyl-ACP + Water  (cytosol)

60. 11-methyl-trans-dodec-2-enoyl-ACPNAD+ oxidoreductase (A-specific), EC 1.3.1.9
   11-methyl-trans-dodec-2-enoyl-ACP + proton + Nicotinamide adenine dinucleotide - reduced → 11-methyl-dodecanoyl-ACP + Nicotinamide adenine dinucleotide  (cytosol)
   Genes: A1WE_RS15515

61. 4-methyl-3-oxo-hexanoyl-ACPmalonyl-[acyl-carrier-protein] C-acyltransferase (decarboxylating), EC 2.3.1.41
   2-methylbutanoyl-ACP,2-methylbutyryl-ACP + proton + Malonyl-[acyl-carrier protein] → 4-methyl-3-oxo-hexanoyl-ACP + acyl carrier protein + Carbon dioxide  (cytosol)
   Genes: A1WE_RS19170 and A1WE_RS19190

62. 4-methyl-3-oxo-hexanoyl-ACPNADP+ oxidoreductase, EC 1.1.1.100
   4-methyl-3-oxo-hexanoyl-ACP + proton + Nicotinamide adenine dinucleotide phosphate - reduced ⇌ 4-methyl-3-hydroxy-hexanoyl-ACP + Nicotinamide adenine dinucleotide phosphate  (cytosol)
   Genes: A1WE_RS00510 or A1WE_RS19180

63. 4-methyl-3-hydroxy-hexanoyl-ACP hydro-lyase, EC 4.2.1.59
   4-methyl-3-hydroxy-hexanoyl-ACP → 4-methyl-trans-hex-2-enoyl-ACP + Water  (cytosol)

64. 4-methyl-trans-hex-2-enoyl-ACPNAD+ oxidoreductase (A-specific), EC 1.3.1.9
   4-methyl-trans-hex-2-enoyl-ACP + proton + Nicotinamide adenine dinucleotide - reduced → 4-methyl-hexanoyl-ACP + Nicotinamide adenine dinucleotide  (cytosol)
   Genes: A1WE_RS15515

65. 4-methyl-hexanoyl-ACPmalonyl-[acyl-carrier-protein] C-acyltransferase (decarboxylating), EC 2.3.1.41
   4-methyl-hexanoyl-ACP + proton + Malonyl-[acyl-carrier protein] → 6-methyl-3-oxo-octanoyl-ACP + acyl carrier protein + Carbon dioxide  (cytosol)
   Genes: A1WE_RS19190 and A1WE_RS19170

66. 6-methyl-3-oxo-octanoyl-ACPNADP+ oxidoreductase, EC 1.1.1.100
   6-methyl-3-oxo-octanoyl-ACP + proton + Nicotinamide adenine dinucleotide phosphate - reduced ⇌ 6-methyl-3-hydroxy-octanoyl-ACP + Nicotinamide adenine dinucleotide phosphate  (cytosol)
   Genes: A1WE_RS19180 or A1WE_RS00510

67. 6-methyl-3-hydroxy-octanoyl-ACP hydro-lyase, EC 4.2.1.59
   6-methyl-3-hydroxy-octanoyl-ACP → 6-methyl-trans-oct-2-enoyl-ACP + Water  (cytosol)

68. 6-methyl-trans-oct-2-enoyl-ACPNAD+ oxidoreductase (A-specific), EC 1.3.1.9
   6-methyl-trans-oct-2-enoyl-ACP + proton + Nicotinamide adenine dinucleotide - reduced → 6-methyl-octanoyl-ACP + Nicotinamide adenine dinucleotide  (cytosol)
   Genes: A1WE_RS15515

69. 6-methyl-octanoyl-ACPmalonyl-[acyl-carrier-protein] C-acyltransferase (decarboxylating), EC 2.3.1.41
   6-methyl-octanoyl-ACP + proton + Malonyl-[acyl-carrier protein] → 8-methyl-3-oxo-decanoyl-ACP + acyl carrier protein + Carbon dioxide  (cytosol)
   Genes: A1WE_RS19170 and A1WE_RS19190

70. 8-methyl-3-oxo-decanoyl-ACPNADP+ oxidoreductase, EC 1.1.1.100
   8-methyl-3-oxo-decanoyl-ACP + proton + Nicotinamide adenine dinucleotide phosphate - reduced ⇌ 8-methyl-3-hydroxy-decanoyl-ACP + Nicotinamide adenine dinucleotide phosphate  (cytosol)
   Genes: A1WE_RS19180 or A1WE_RS00510

71. 8-methyl-3-hydroxy-decanoyl-ACP hydro-lyase, EC 4.2.1.59
   8-methyl-3-hydroxy-decanoyl-ACP → 8-methyl-trans-dec-2-enoyl-ACP + Water  (cytosol)

72. 8-methyl-trans-dec-2-enoyl-ACPNAD+ oxidoreductase (A-specific), EC 1.3.1.9
   8-methyl-trans-dec-2-enoyl-ACP + proton + Nicotinamide adenine dinucleotide - reduced → 8-methyl-decanoyl-ACP + Nicotinamide adenine dinucleotide  (cytosol)
   Genes: A1WE_RS15515

73. 8-methyl-decanoyl-ACPmalonyl-[acyl-carrier-protein] C-acyltransferase (decarboxylating), EC 2.3.1.41
   8-methyl-decanoyl-ACP + proton + Malonyl-[acyl-carrier protein] → 10-methyl-3-oxo-dodecanoyl-ACP + acyl carrier protein + Carbon dioxide  (cytosol)
   Genes: A1WE_RS19170 and A1WE_RS19190

74. 10-methyl-3-oxo-dodecanoyl-ACPNADP+ oxidoreductase, EC 1.1.1.100
   10-methyl-3-oxo-dodecanoyl-ACP + proton + Nicotinamide adenine dinucleotide phosphate - reduced ⇌ 10-methyl-3-hydroxy-dodecanoyl-ACP + Nicotinamide adenine dinucleotide phosphate  (cytosol)
   Genes: A1WE_RS00510 or A1WE_RS19180

75. 10-methyl-3-hydroxy-dodecanoyl-ACP hydro-lyase, EC 4.2.1.59
   10-methyl-3-hydroxy-dodecanoyl-ACP → 10-methyl-trans-dodec-2-enoyl-ACP + Water  (cytosol)

76. 10-methyl-trans-dodec-2-enoyl-ACPNAD+ oxidoreductase (A-specific), EC 1.3.1.9
   10-methyl-trans-dodec-2-enoyl-ACP + proton + Nicotinamide adenine dinucleotide - reduced → 10-methyl-dodecanoyl-ACP + Nicotinamide adenine dinucleotide  (cytosol)
   Genes: A1WE_RS15515

77. 4-methyl-pentanoyl-ACPmalonyl-[acyl-carrier-protein] C-acyltransferase (decarboxylating), EC 2.3.1.41
   4-methyl-pentanoyl-ACP + proton + Malonyl-[acyl-carrier protein] → 6-methyl-3-oxo-heptanoyl-ACP + acyl carrier protein + Carbon dioxide  (cytosol)
   Genes: A1WE_RS19170 and A1WE_RS19190

78. 6-methyl-3-oxo-heptanoyl-ACPNADP+ oxidoreductase, EC 1.1.1.100
   6-methyl-3-oxo-heptanoyl-ACP + proton + Nicotinamide adenine dinucleotide phosphate - reduced ⇌ 6-methyl-3-hydroxy-heptanoyl-ACP + Nicotinamide adenine dinucleotide phosphate  (cytosol)
   Genes: A1WE_RS19180 or A1WE_RS00510

79. 3-oxoacyl-[acyl-carrier-protein] synthase (n-C6:0), EC 2.3.1.41
   Butyryl-ACP (n-C4:0ACP) + proton + Malonyl-[acyl-carrier protein] → 3-Oxohexanoyl-[acyl-carrier protein] + acyl carrier protein + Carbon dioxide  (cytosol)
   Genes: (A1WE_RS19170 and A1WE_RS19190) or A1WE_RS10545

80. 3-oxoacyl-[acyl-carrier-protein] reductase (n-C6:0), EC 1.1.1.100
   3-Oxohexanoyl-[acyl-carrier protein] + proton + Nicotinamide adenine dinucleotide phosphate - reduced ⇌ (R)-3-Hydroxyhexanoyl-[acyl-carrier protein] + Nicotinamide adenine dinucleotide phosphate  (cytosol)
   Genes: A1WE_RS00510 or A1WE_RS19180

81. 3-hydroxyacyl-[acyl-carrier-protein] dehydratase (n-C6:0), EC 4.2.1.59
   (R)-3-Hydroxyhexanoyl-[acyl-carrier protein] → Water + trans-Hex-2-enoyl-[acyl-carrier protein]  (cytosol)

82. enoyl-[acyl-carrier-protein] reductase (NADH) (n-C6:0), EC 1.3.1.9
   proton + Nicotinamide adenine dinucleotide - reduced + trans-Hex-2-enoyl-[acyl-carrier protein] → Hexanoyl-ACP (n-C6:0ACP) + Nicotinamide adenine dinucleotide  (cytosol)
   Genes: A1WE_RS15515

83. 3-oxoacyl-[acyl-carrier-protein] synthase (n-C8:0), EC 2.3.1.41
   proton + Hexanoyl-ACP (n-C6:0ACP) + Malonyl-[acyl-carrier protein] → 3-Oxooctanoyl-[acyl-carrier protein] + acyl carrier protein + Carbon dioxide  (cytosol)
   Genes: (A1WE_RS19170 and A1WE_RS19190) or A1WE_RS10545

84. 3-oxoacyl-[acyl-carrier-protein] reductase (n-C8:0), EC 1.1.1.100
   3-Oxooctanoyl-[acyl-carrier protein] + proton + Nicotinamide adenine dinucleotide phosphate - reduced ⇌ (R)-3-Hydroxyoctanoyl-[acyl-carrier protein] + Nicotinamide adenine dinucleotide phosphate  (cytosol)
   Genes: A1WE_RS00510 or A1WE_RS19180

85. 3-hydroxyacyl-[acyl-carrier-protein] dehydratase (n-C8:0), EC 4.2.1.59
   (R)-3-Hydroxyoctanoyl-[acyl-carrier protein] → Water + trans-Oct-2-enoyl-[acyl-carrier protein]  (cytosol)

86. enoyl-[acyl-carrier-protein] reductase (NADH) (n-C8:0), EC 1.3.1.9
   proton + Nicotinamide adenine dinucleotide - reduced + trans-Oct-2-enoyl-[acyl-carrier protein] → Nicotinamide adenine dinucleotide + Octanoyl-ACP (n-C8:0ACP)  (cytosol)
   Genes: A1WE_RS15515

87. 6-methyl-heptanoyl-ACPmalonyl-[acyl-carrier-protein] C-acyltransferase (decarboxylating), EC 2.3.1.41
   6-methyl-heptanoyl-ACP + proton + Malonyl-[acyl-carrier protein] → 8-methyl-3-oxo-nonanoyl-ACP + acyl carrier protein + Carbon dioxide  (cytosol)
   Genes: A1WE_RS19190 and A1WE_RS19170

88. 8-methyl-3-oxo-nonanoyl-ACPNADP+ oxidoreductase, EC 1.1.1.100
   8-methyl-3-oxo-nonanoyl-ACP + proton + Nicotinamide adenine dinucleotide phosphate - reduced ⇌ 8-methyl-3-hydroxy-nonanoyl-ACP + Nicotinamide adenine dinucleotide phosphate  (cytosol)
   Genes: A1WE_RS00510 or A1WE_RS19180

89. 8-methyl-nonanoyl-ACPmalonyl-[acyl-carrier-protein] C-acyltransferase (decarboxylating), EC 2.3.1.41
   8-methyl-nonanoyl-ACP + proton + Malonyl-[acyl-carrier protein] → 10-methyl-3-oxo-undecanoyl-ACP + acyl carrier protein + Carbon dioxide  (cytosol)
   Genes: A1WE_RS19190 and A1WE_RS19170

90. 10-methyl-3-oxo-undecanoyl-ACPNADP+ oxidoreductase, EC 1.1.1.100
   10-methyl-3-oxo-undecanoyl-ACP + proton + Nicotinamide adenine dinucleotide phosphate - reduced ⇌ 10-methyl-3-hydroxy-undecanoyl-ACP + Nicotinamide adenine dinucleotide phosphate  (cytosol)
   Genes: A1WE_RS19180 or A1WE_RS00510

91. beta-ketoacyl-ACP synthase, EC 2.3.1.41
   Acetyl-ACP + proton + Malonyl-[acyl-carrier protein] → acyl carrier protein + Acetoacetyl-ACP + Carbon dioxide  (cytosol)
   Genes: (A1WE_RS19190 and A1WE_RS19170) or A1WE_RS10545

92. 3-oxoacyl-[acyl-carrier-protein] reductase (n-C4:0), EC 1.1.1.100
   Acetoacetyl-ACP + proton + Nicotinamide adenine dinucleotide phosphate - reduced ⇌ (3R)-3-Hydroxyacyl-[acyl-carrier protein] + Nicotinamide adenine dinucleotide phosphate  (cytosol)
   Genes: A1WE_RS00510 or A1WE_RS19180

93. 3-hydroxyacyl-[acyl-carrier-protein] dehydratase (n-C4:0), EC 4.2.1.59
   (3R)-3-Hydroxyacyl-[acyl-carrier protein] → But-2-enoyl-[acyl-carrier protein] + Water  (cytosol)

94. enoyl-[acyl-carrier-protein] reductase (NADH) (n-C4:0), EC 1.3.1.9
   But-2-enoyl-[acyl-carrier protein] + proton + Nicotinamide adenine dinucleotide - reduced → Butyryl-ACP (n-C4:0ACP) + Nicotinamide adenine dinucleotide  (cytosol)
   Genes: A1WE_RS15515

95. 12-methyl-trans-tridec-2-enoyl-ACPNAD+ oxidoreductase (A-specific), EC 1.3.1.9
   12-methyl-trans-tridec-2-enoyl-ACP + proton + Nicotinamide adenine dinucleotide - reduced → 12-methyl-tridecanoyl-ACP + Nicotinamide adenine dinucleotide  (cytosol)
   Genes: A1WE_RS15515

96. 14-methyl-trans-pentadec-2-enoyl-ACPNAD+ oxidoreductase (A-specific), EC 1.3.1.9
   14-methyl-trans-pentadec-2-enoyl-ACP + proton + Nicotinamide adenine dinucleotide - reduced → 14-methyl-pentadecanoyl-ACP + Nicotinamide adenine dinucleotide  (cytosol)
   Genes: A1WE_RS15515

97. 4-methyl-trans-pent-2-enoyl-ACPNAD+ oxidoreductase (A-specific), EC 1.3.1.9
   4-methyl-trans-pent-2-enoyl-ACP + proton + Nicotinamide adenine dinucleotide - reduced → 4-methyl-pentanoyl-ACP + Nicotinamide adenine dinucleotide  (cytosol)
   Genes: A1WE_RS15515

98. 6-methyl-trans-hept-2-enoyl-ACPNAD+ oxidoreductase (A-specific), EC 1.3.1.9
   6-methyl-trans-hept-2-enoyl-ACP + proton + Nicotinamide adenine dinucleotide - reduced → 6-methyl-heptanoyl-ACP + Nicotinamide adenine dinucleotide  (cytosol)
   Genes: A1WE_RS15515

99. 8-methyl-trans-non-2-enoyl-ACPNAD+ oxidoreductase (A-specific), EC 1.3.1.9
   8-methyl-trans-non-2-enoyl-ACP + proton + Nicotinamide adenine dinucleotide - reduced → 8-methyl-nonanoyl-ACP + Nicotinamide adenine dinucleotide  (cytosol)
   Genes: A1WE_RS15515

100. 3-hydroxyacyl-CoA dehydratase (3-hydroxyisobutyryl-CoA), EC 4.2.1.17
   2-Methylprop-2-enoyl-CoA + Water → (S)-3-Hydroxyisobutyryl-CoA  (cytosol)
   Genes: WP_001519183.1 or A1WE_RS02455 or A1WE_RS10460

101. 3-hydroxyacyl-CoA ((R)-3-hydroxybutanoyl-CoA), EC 4.2.1.55
   (R)-3-hydroxybutanoyl-CoA(4-) ⇌ crotonoyl-CoA(4-) + Water  (cytosol)
   Genes: A1WE_RS00520

102. 3-hydroxyacyl-CoA dehydratase (3-hydroxybutanoyl-CoA), EC 4.2.1.17
   (S)-3-hydroxybutanoyl-CoA(4-) ⇌ crotonoyl-CoA(4-) + Water  (cytosol)
   Genes: WP_001519183.1 or A1WE_RS02455 or A1WE_RS10460

103. 2-Methylprop-2-enoyl-CoA (2-Methylbut-2-enoyl-CoA), EC 4.2.1.17
   2-methylcrotonoyl-CoA(4-) + Water ⇌ (2S,3S)-3-hydroxy-2-methylbutanoyl-CoA(4-)  (cytosol)
   Genes: A1WE_RS10460 or A1WE_RS02455 or WP_001519183.1

104. 3-hydroxyacyl-CoA dehydrogenase (2-Methylacetoacetyl-CoA), EC 1.1.1.35
   (2S,3S)-3-hydroxy-2-methylbutanoyl-CoA(4-) + Nicotinamide adenine dinucleotide ⇌ 2-methylacetoacetyl-CoA(4-) + proton + Nicotinamide adenine dinucleotide - reduced  (cytosol)
   Genes: (unknown gene and (A1WE_RS10460 or A1WE_RS02455)) or (A1WE_RS10460 or A1WE_RS02455)

105. Fatty-Acid- Coenzyme A Ligase (Tetradecanoate), EC 6.2.1.3
   ATP + Coenzyme A + tetradecanoate (n-C14:0) → AMP + Diphosphate + Tetradecanoyl-CoA (n-C14:0CoA)  (cytosol)
   Genes: A1WE_RS13485 or WP_001295492.1

106. C160 Fatty Acid Activation, EC 6.2.1.3
   ATP + Coenzyme A + Hexadecanoate (n-C16:0) → AMP + Palmitoyl-CoA (n-C16:0CoA) + Diphosphate  (cytosol)
   Genes: A1WE_RS13485 or WP_001295492.1

107. Fatty-Acid- Coenzyme A Ligase (Hexadecenoate)
   ATP + Coenzyme A + Hexadecenoate (n-C16:1) ⇌ AMP + Hexadecenoyl-CoA (n-C16:1CoA) + Diphosphate  (cytosol)
   Genes: A1WE_RS13485 or WP_001295492.1

108. C180 Fatty Acid Activation, EC 6.2.1.3
   ATP + Coenzyme A + octadecanoate (n-C18:0) → AMP + Diphosphate + Stearoyl-CoA (n-C18:0CoA)  (cytosol)
   Genes: WP_001295492.1 or A1WE_RS13485

109. C181 Fatty Acid Activation, EC 6.2.1.3
   ATP + Coenzyme A + octadecenoate (n-C18:1) → AMP + Octadecenoyl-CoA (n-C18:1CoA) + Diphosphate  (cytosol)
   Genes: WP_001295492.1 or A1WE_RS13485

110. fatty-acid--CoA ligase (ANTEISO15), EC 6.2.1.3
   ATP + Coenzyme A + Fatty acid (Anteiso-C15:0) ⇌ fa4coa,Anteiso-C15:0 CoA Anteisopentadecanoyl-CoA + AMP + Diphosphate  (cytosol)
   Genes: A1WE_RS13485 or WP_001295492.1

111. fatty-acid--CoA ligase (ANTEISO17), EC 6.2.1.3
   ATP + Coenzyme A + Fatty acid (Anteiso-C17:0) ⇌ fa12coa,Anteiso-C17:0 CoA Anteisoheptadecanoyl-CoA + AMP + Diphosphate  (cytosol)
   Genes: WP_001295492.1 or A1WE_RS13485

112. fatty-acid--CoA ligase (ISO14), EC 6.2.1.3
   ATP + Coenzyme A + Fatty acid (Iso-C14:0) ⇌ AMP + fa1coa,Iso-C14:0 CoA Isotetradecanoyl-CoA + Diphosphate  (cytosol)
   Genes: WP_001295492.1 or A1WE_RS13485

113. fatty-acid--CoA ligase (ISO15), EC 6.2.1.3
   ATP + Coenzyme A + Fatty acid (Iso-C15:0) ⇌ AMP + fa3coa,Iso-C15:0 CoA Isopentadecanoyl-CoA + Diphosphate  (cytosol)
   Genes: WP_001295492.1 or A1WE_RS13485

114. fatty-acid--CoA ligase (ISO16), EC 6.2.1.3
   ATP + Coenzyme A + Fatty acid (iso-C16:0) ⇌ AMP + fa6coa,Iso-C16:0 CoA Isohexadecanoyl-CoA + Diphosphate  (cytosol)
   Genes: WP_001295492.1 or A1WE_RS13485

115. fatty-acid--CoA ligase (ISO17), EC 6.2.1.3
   ATP + Coenzyme A + Fatty acid (Iso-C17:0) ⇌ AMP + fa11coa, Iso-C17:0 CoA Isoheptadecanoyl-CoA + Diphosphate  (cytosol)
   Genes: A1WE_RS13485 or WP_001295492.1

116. 3-hydroxyacyl-CoA dehydrogenase (acetoacetyl-CoA), EC 1.1.1.35
   Acetoacetyl-CoA + proton + Nicotinamide adenine dinucleotide - reduced ⇌ (S)-3-hydroxybutanoyl-CoA(4-) + Nicotinamide adenine dinucleotide  (cytosol)
   Genes: (unknown gene and (A1WE_RS10460 or A1WE_RS02455)) or (A1WE_RS10460 or A1WE_RS02455)

117. 3-hydroxyacyl-CoA dehydrogenase (3-oxohexanoyl-CoA), EC 1.1.1.35
   3-Oxohexanoyl-CoA + proton + Nicotinamide adenine dinucleotide - reduced ⇌ (S)-3-Hydroxyhexanoyl-CoA + Nicotinamide adenine dinucleotide  (cytosol)
   Genes: (unknown gene and (A1WE_RS10460 or A1WE_RS02455)) or (A1WE_RS02455 or A1WE_RS10460)

118. 3-hydroxyacyl-CoA dehydrogenase (3-oxooctanoyl-CoA), EC 1.1.1.35
   3-Oxooctanoyl-CoA + proton + Nicotinamide adenine dinucleotide - reduced ⇌ (S)-3-Hydroxyoctanoyl-CoA + Nicotinamide adenine dinucleotide  (cytosol)
   Genes: (unknown gene and (A1WE_RS02455 or A1WE_RS10460)) or (A1WE_RS02455 or A1WE_RS10460)

119. 3-hydroxyacyl-CoA dehydratase (3-hydroxyoctanoyl-CoA), EC 4.2.1.17
   (S)-3-Hydroxyoctanoyl-CoA ⇌ Water + trans-Oct-2-enoyl-CoA  (cytosol)
   Genes: A1WE_RS10460 or A1WE_RS02455 or WP_001519183.1

120. 3-hydroxyacyl-CoA dehydrogenase (3-oxodecanoyl-CoA), EC 1.1.1.35
   3-Oxodecanoyl-CoA + proton + Nicotinamide adenine dinucleotide - reduced ⇌ (S)-3-Hydroxydecanoyl-CoA + Nicotinamide adenine dinucleotide  (cytosol)
   Genes: (unknown gene and (A1WE_RS02455 or A1WE_RS10460)) or (A1WE_RS02455 or A1WE_RS10460)

121. 3-hydroxyacyl-CoA dehydratase (3-hydroxydecanoyl-CoA), EC 4.2.1.17
   (S)-3-Hydroxydecanoyl-CoA ⇌ trans-Dec-2-enoyl-CoA + Water  (cytosol)
   Genes: A1WE_RS02455 or WP_001519183.1 or A1WE_RS10460

122. 3-hydroxyacyl-CoA dehydrogenase (3-oxododecanoyl-CoA), EC 1.1.1.35
   3-Oxododecanoyl-CoA + proton + Nicotinamide adenine dinucleotide - reduced ⇌ (S)-3-Hydroxydodecanoyl-CoA + Nicotinamide adenine dinucleotide  (cytosol)
   Genes: (unknown gene and (A1WE_RS10460 or A1WE_RS02455)) or (A1WE_RS10460 or A1WE_RS02455)

123. 3-hydroxyacyl-CoA dehydratase (3-hydroxydodecanoyl-CoA), EC 4.2.1.17
   (S)-3-Hydroxydodecanoyl-CoA ⇌ trans-Dodec-2-enoyl-CoA + Water  (cytosol)
   Genes: WP_001519183.1 or A1WE_RS02455 or A1WE_RS10460

124. 3-hydroxyacyl-CoA dehydrogenase (3-oxotetradecanoyl-CoA), EC 1.1.1.35
   3-Oxotetradecanoyl-CoA + proton + Nicotinamide adenine dinucleotide - reduced ⇌ (S)-3-Hydroxytetradecanoyl-CoA + Nicotinamide adenine dinucleotide  (cytosol)
   Genes: (unknown gene and (A1WE_RS10460 or A1WE_RS02455)) or (A1WE_RS02455 or A1WE_RS10460)

125. 3-hydroxyacyl-CoA dehydratase (3-hydroxytetradecanoyl-CoA), EC 4.2.1.17
   (S)-3-Hydroxytetradecanoyl-CoA ⇌ Water + trans-Tetradec-2-enoyl-CoA  (cytosol)
   Genes: A1WE_RS10460 or A1WE_RS02455 or WP_001519183.1

126. 3-hydroxyacyl-CoA dehydrogenase (3-oxohexadecanoyl-CoA), EC 1.1.1.35
   3-oxopalmitoyl-CoA(4-) + proton + Nicotinamide adenine dinucleotide - reduced ⇌ (S)-3-Hydroxyhexadecanoyl-CoA + Nicotinamide adenine dinucleotide  (cytosol)
   Genes: (unknown gene and (A1WE_RS10460 or A1WE_RS02455)) or (A1WE_RS10460 or A1WE_RS02455)

127. 3-hydroxyacyl-CoA dehydratase (3-hydroxyhexadecanoyl-CoA), EC 4.2.1.17
   (S)-3-Hydroxyhexadecanoyl-CoA ⇌ Water + trans-Hexadec-2-enoyl-CoA  (cytosol)
   Genes: A1WE_RS10460 or WP_001519183.1 or A1WE_RS02455

128. 3-hydroxyadipyl-CoA dehydrogenase (NADH), EC 1.1.1.35
   (3S)-3-Hydroxyadipyl-CoA + Nicotinamide adenine dinucleotide → proton + Nicotinamide adenine dinucleotide - reduced + 3-Oxoadipyl-CoA  (cytosol)
   Genes: (unknown gene and (A1WE_RS02455 or A1WE_RS10460)) or (A1WE_RS10460 or A1WE_RS02455)

129. Palmitoyl Coenzyme A Hydrolase
   docosanoylcoa + Water ⇌ Coenzyme A + Behenic acid + proton  (cytosol)
   Genes: A1WE_RS20835 or A1WE_RS11375

130. Palmitoyl Coenzyme A Hydrolase, EC 3.1.2.2
   Water + tetracosanoyl-CoA (n-C24:0CoA) ⇌ Coenzyme A + proton + lignocerate  (cytosol)
   Genes: A1WE_RS20835 or A1WE_RS11375

131. RE3237
   Water + nervonyl coenzyme A ⇌ Coenzyme A + proton + nervonate  (cytosol)
   Genes: A1WE_RS11375 or A1WE_RS20835

132. RE3238
   11-cis-eicosenoyl-CoA + Water ⇌ Eicosenoic acid + Coenzyme A + proton  (cytosol)
   Genes: A1WE_RS11375 or A1WE_RS20835

133. RE3239
   cis-13-docosenoyl-CoA + Water ⇌ Coenzyme A + docosenoic acid (C22:1) + proton  (cytosol)
   Genes: A1WE_RS11375 or A1WE_RS20835

Genes: A1WE_RS19180, A1WE_RS00510, A1WE_RS19190, A1WE_RS19170, A1WE_RS10545, A1WE_RS15515, WP_001519183.1, A1WE_RS02455, A1WE_RS10460, A1WE_RS00520, A1WE_RS13485, WP_001295492.1, A1WE_RS20835, A1WE_RS11375

Subsystem: Fatty acid synthesis